Reactions with no subsystem in Homo sapiens (part 6 of 8)
Subsystem of ecModel_batch (SysBioChalmers/EnzymeConstrained_humanModels), a genome-scale metabolic model of Homo sapiens. It holds 3224 reactions and 3224 genes.

2026. draw_prot_Q86T96
   68.2533 prot_pool => prot_Q86T96  (extracellular)
   Genes: RNF180

2027. draw_prot_Q86TM6
   67.6846 prot_pool => prot_Q86TM6  (extracellular)
   Genes: SYVN1

2028. draw_prot_Q86TP1
   50.1993 prot_pool => prot_Q86TP1  (extracellular)
   Genes: PRUNE1

2029. draw_prot_Q86TX2
   46.277 prot_pool => prot_Q86TX2  (extracellular)
   Genes: ACOT1

2030. draw_prot_Q86U10
   60.8826 prot_pool => prot_Q86U10  (extracellular)
   Genes: ASPG

2031. draw_prot_Q86U44
   64.4735 prot_pool => prot_Q86U44  (extracellular)
   Genes: METTL3

2032. draw_prot_Q86UD3
   28.5037 prot_pool => prot_Q86UD3  (extracellular)
   Genes: MARCHF3

2033. draw_prot_Q86UE8
   87.6602 prot_pool => prot_Q86UE8  (extracellular)
   Genes: TLK2

2034. draw_prot_Q86UL3
   52.0706 prot_pool => prot_Q86UL3  (extracellular)
   Genes: GPAT4

2035. draw_prot_Q86UV5
   119.031 prot_pool => prot_Q86UV5  (extracellular)
   Genes: USP48

2036. draw_prot_Q86UX6
   54.9941 prot_pool => prot_Q86UX6  (extracellular)
   Genes: STK32C

2037. draw_prot_Q86UY6
   27.1936 prot_pool => prot_Q86UY6  (extracellular)
   Genes: NAA40

2038. draw_prot_Q86UY8
   63.4192 prot_pool => prot_Q86UY8  (extracellular)
   Genes: NT5DC3

2039. draw_prot_Q86V21
   75.1434 prot_pool => prot_Q86V21  (extracellular)
   Genes: AACS

2040. draw_prot_Q86V86
   35.8909 prot_pool => prot_Q86V86  (extracellular)
   Genes: PIM3

2041. draw_prot_Q86V88
   20.1087 prot_pool => prot_Q86V88  (extracellular)
   Genes: MDP1

2042. draw_prot_Q86VD9
   63.4708 prot_pool => prot_Q86VD9  (extracellular)
   Genes: PIGZ

2043. draw_prot_Q86VE3
   55.8325 prot_pool => prot_Q86VE3  (extracellular)
   Genes: SATL1

2044. draw_prot_Q86VF5
   38.7297 prot_pool => prot_Q86VF5  (extracellular)
   Genes: MOGAT3

2045. draw_prot_Q86VQ6
   70.6821 prot_pool => prot_Q86VQ6  (extracellular)
   Genes: TXNRD3

2046. draw_prot_Q86VU5
   28.8085 prot_pool => prot_Q86VU5  (extracellular)
   Genes: COMTD1

2047. draw_prot_Q86VZ5
   49.2072 prot_pool => prot_Q86VZ5  (extracellular)
   Genes: SGMS1

2048. draw_prot_Q86W10
   59.0855 prot_pool => prot_Q86W10  (extracellular)
   Genes: CYP4Z1

2049. draw_prot_Q86W50
   63.6204 prot_pool => prot_Q86W50  (extracellular)
   Genes: METTL16

2050. draw_prot_Q86WK7
   55.2493 prot_pool => prot_Q86WK7  (extracellular)
   Genes: AMIGO3

2051. draw_prot_Q86WU2
   54.8701 prot_pool => prot_Q86WU2  (extracellular)
   Genes: LDHD

2052. draw_prot_Q86X52
   91.7836 prot_pool => prot_Q86X52  (extracellular)
   Genes: CHSY1

2053. draw_prot_Q86X55
   65.8531 prot_pool => prot_Q86X55  (extracellular)
   Genes: CARM1

2054. draw_prot_Q86XA0
   21.4688 prot_pool => prot_Q86XA0  (extracellular)
   Genes: METTL23

2055. draw_prot_Q86XE5
   35.2483 prot_pool => prot_Q86XE5  (extracellular)
   Genes: HOGA1

2056. draw_prot_Q86XF0
   21.6198 prot_pool => prot_Q86XF0  (extracellular)
   Genes: DHFR2

2057. draw_prot_Q86XI6
   32.6948 prot_pool => prot_Q86XI6  (extracellular)
   Genes: PPP1R3B

2058. draw_prot_Q86XP0
   91.9516 prot_pool => prot_Q86XP0  (extracellular)
   Genes: PLA2G4D

2059. draw_prot_Q86XP1
   134.864 prot_pool => prot_Q86XP1  (extracellular)
   Genes: DGKH

2060. draw_prot_Q86XS8
   46.4046 prot_pool => prot_Q86XS8  (extracellular)
   Genes: RNF130

2061. draw_prot_Q86Y07
   58.1398 prot_pool => prot_Q86Y07  (extracellular)
   Genes: VRK2

2062. draw_prot_Q86Y13
   138.603 prot_pool => prot_Q86Y13  (extracellular)
   Genes: DZIP3

2063. draw_prot_Q86Y38
   107.568 prot_pool => prot_Q86Y38  (extracellular)
   Genes: XYLT1

2064. draw_prot_Q86Y39
   14.8519 prot_pool => prot_Q86Y39  (extracellular)
   Genes: NDUFA11

2065. draw_prot_Q86Y79
   22.9367 prot_pool => prot_Q86Y79  (extracellular)
   Genes: PTRH1

2066. draw_prot_Q86Y97
   52.1128 prot_pool => prot_Q86Y97  (extracellular)
   Genes: KMT5C

2067. draw_prot_Q86YH6
   44.1283 prot_pool => prot_Q86YH6  (extracellular)
   Genes: PDSS2

2068. draw_prot_Q86YJ5
   37.7723 prot_pool => prot_Q86YJ5  (extracellular)
   Genes: MARCHF9

2069. draw_prot_Q86YN1
   27.0304 prot_pool => prot_Q86YN1  (extracellular)
   Genes: DOLPP1

2070. draw_prot_Q86YT6
   110.135 prot_pool => prot_Q86YT6  (extracellular)
   Genes: MIB1

2071. draw_prot_Q86YV5
   149.623 prot_pool => prot_Q86YV5  (extracellular)
   Genes: PRAG1

2072. draw_prot_Q86YV6
   44.5074 prot_pool => prot_Q86YV6  (extracellular)
   Genes: MYLK4

2073. draw_prot_Q86YW0
   70.4105 prot_pool => prot_Q86YW0  (extracellular)
   Genes: PLCZ1

2074. draw_prot_Q86Z02
   130.842 prot_pool => prot_Q86Z02  (extracellular)
   Genes: HIPK1

2075. draw_prot_Q8IU85
   42.9134 prot_pool => prot_Q8IU85  (extracellular)
   Genes: CAMK1D

2076. draw_prot_Q8IU89
   46.3155 prot_pool => prot_Q8IU89  (extracellular)
   Genes: CERS3

2077. draw_prot_Q8IUC1
   17.0853 prot_pool => prot_Q8IUC1  (extracellular)
   Genes: KRTAP11-1

2078. draw_prot_Q8IUC8
   64.05 prot_pool => prot_Q8IUC8  (extracellular)
   Genes: GALNT13

2079. draw_prot_Q8IUH4
   70.86 prot_pool => prot_Q8IUH4  (extracellular)
   Genes: ZDHHC13

2080. draw_prot_Q8IUH5
   72.6391 prot_pool => prot_Q8IUH5  (extracellular)
   Genes: ZDHHC17

2081. draw_prot_Q8IUQ4
   31.1226 prot_pool => prot_Q8IUQ4  (extracellular)
   Genes: SIAH1

2082. draw_prot_Q8IUZ5
   49.7101 prot_pool => prot_Q8IUZ5  (extracellular)
   Genes: PHYKPL

2083. draw_prot_Q8IV08
   54.7049 prot_pool => prot_Q8IV08  (extracellular)
   Genes: PLD3

2084. draw_prot_Q8IV16
   19.8058 prot_pool => prot_Q8IV16  (extracellular)
   Genes: GPIHBP1

2085. draw_prot_Q8IV63
   52.8808 prot_pool => prot_Q8IV63  (extracellular)
   Genes: VRK3

2086. draw_prot_Q8IVF5
   190.101 prot_pool => prot_Q8IVF5  (extracellular)
   Genes: TIAM2

2087. draw_prot_Q8IVH4
   46.5379 prot_pool => prot_Q8IVH4  (extracellular)
   Genes: ENSG00000151611

2088. draw_prot_Q8IVH8
   101.315 prot_pool => prot_Q8IVH8  (extracellular)
   Genes: MAP4K3

2089. draw_prot_Q8IVQ6
   31.3849 prot_pool => prot_Q8IVQ6  (extracellular)
   Genes: ZDHHC21

2090. draw_prot_Q8IVS2
   42.9612 prot_pool => prot_Q8IVS2  (extracellular)
   Genes: MCAT

2091. draw_prot_Q8IVS8
   55.2524 prot_pool => prot_Q8IVS8  (extracellular)
   Genes: GLYCTK

2092. draw_prot_Q8IVW4
   67.513 prot_pool => prot_Q8IVW4  (extracellular)
   Genes: CDKL3

2093. draw_prot_Q8IW41
   54.22 prot_pool => prot_Q8IW41  (extracellular)
   Genes: MAPKAPK5

2094. draw_prot_Q8IWQ3
   81.6328 prot_pool => prot_Q8IWQ3  (extracellular)
   Genes: BRSK2

2095. draw_prot_Q8IWU2
   164.899 prot_pool => prot_Q8IWU2  (extracellular)
   Genes: LMTK2

2096. draw_prot_Q8IWU9
   56.0561 prot_pool => prot_Q8IWU9  (extracellular)
   Genes: TPH2

2097. draw_prot_Q8IWV7
   200.209 prot_pool => prot_Q8IWV7  (extracellular)
   Genes: UBR1

2098. draw_prot_Q8IWV8
   200.536 prot_pool => prot_Q8IWV8  (extracellular)
   Genes: UBR2

2099. draw_prot_Q8IWW8
   50.3076 prot_pool => prot_Q8IWW8  (extracellular)
   Genes: ADHFE1

2100. draw_prot_Q8IWX5
   44.7403 prot_pool => prot_Q8IWX5  (extracellular)
   Genes: SGPP2

2101. draw_prot_Q8IX04
   52.2635 prot_pool => prot_Q8IX04  (extracellular)
   Genes: UEVLD

2102. draw_prot_Q8IXJ6
   43.1818 prot_pool => prot_Q8IXJ6  (extracellular)
   Genes: SIRT2

2103. draw_prot_Q8IXK2
   66.9378 prot_pool => prot_Q8IXK2  (extracellular)
   Genes: GALNT12

2104. draw_prot_Q8IXQ6
   96.3422 prot_pool => prot_Q8IXQ6  (extracellular)
   Genes: PARP9

2105. draw_prot_Q8IXQ9
   29.4605 prot_pool => prot_Q8IXQ9  (extracellular)
   Genes: ETFBKMT

2106. draw_prot_Q8IXW5
   69.508 prot_pool => prot_Q8IXW5  (extracellular)
   Genes: RPAP2

2107. draw_prot_Q8IXY8
   35.2277 prot_pool => prot_Q8IXY8  (extracellular)
   Genes: PPIL6

2108. draw_prot_Q8IY17
   149.994 prot_pool => prot_Q8IY17  (extracellular)
   Genes: PNPLA6

2109. draw_prot_Q8IY26
   32.1936 prot_pool => prot_Q8IY26  (extracellular)
   Genes: PLPP6

2110. draw_prot_Q8IY81
   96.5575 prot_pool => prot_Q8IY81  (extracellular)
   Genes: FTSJ3

2111. draw_prot_Q8IYK4
   72.9237 prot_pool => prot_Q8IYK4  (extracellular)
   Genes: COLGALT2

2112. draw_prot_Q8IYP9
   45.9826 prot_pool => prot_Q8IYP9  (extracellular)
   Genes: ZDHHC23

2113. draw_prot_Q8IYT2
   88.1188 prot_pool => prot_Q8IYT2  (extracellular)
   Genes: CMTR2

2114. draw_prot_Q8IYT8
   112.694 prot_pool => prot_Q8IYT8  (extracellular)
   Genes: ULK2

2115. draw_prot_Q8IYU2
   102.341 prot_pool => prot_Q8IYU2  (extracellular)
   Genes: HACE1

2116. draw_prot_Q8IZ52
   85.4668 prot_pool => prot_Q8IZ52  (extracellular)
   Genes: CHPF

2117. draw_prot_Q8IZD2
   204.963 prot_pool => prot_Q8IZD2  (extracellular)
   Genes: KMT2E

2118. draw_prot_Q8IZL9
   38.6945 prot_pool => prot_Q8IZL9  (extracellular)
   Genes: CDK20

2119. draw_prot_Q8IZN3
   53.3881 prot_pool => prot_Q8IZN3  (extracellular)
   Genes: ZDHHC14

2120. draw_prot_Q8IZP7
   54.8431 prot_pool => prot_Q8IZP7  (extracellular)
   Genes: HS6ST3

2121. draw_prot_Q8IZT8
   40.4077 prot_pool => prot_Q8IZT8  (extracellular)
   Genes: HS3ST5

2122. draw_prot_Q8IZV5
   38.087 prot_pool => prot_Q8IZV5  (extracellular)
   Genes: RDH10

2123. draw_prot_Q8N0V5
   45.8729 prot_pool => prot_Q8N0V5  (extracellular)
   Genes: GCNT2

2124. draw_prot_Q8N0W3
   117.622 prot_pool => prot_Q8N0W3  (extracellular)
   Genes: FCSK

2125. draw_prot_Q8N0X4
   37.3591 prot_pool => prot_Q8N0X4  (extracellular)
   Genes: CLYBL

2126. draw_prot_Q8N0Y7
   28.7766 prot_pool => prot_Q8N0Y7  (extracellular)
   Genes: PGAM4

2127. draw_prot_Q8N118
   58.8748 prot_pool => prot_Q8N118  (extracellular)
   Genes: CYP4X1

2128. draw_prot_Q8N142
   50.2078 prot_pool => prot_Q8N142  (extracellular)
   Genes: ADSS1

2129. draw_prot_Q8N159
   58.1562 prot_pool => prot_Q8N159  (extracellular)
   Genes: NAGS

2130. draw_prot_Q8N1F7
   93.4875 prot_pool => prot_Q8N1F7  (extracellular)
   Genes: NUP93

2131. draw_prot_Q8N1G2
   95.3199 prot_pool => prot_Q8N1G2  (extracellular)
   Genes: CMTR1

2132. draw_prot_Q8N1Q1
   29.4429 prot_pool => prot_Q8N1Q1  (extracellular)
   Genes: CA13

2133. draw_prot_Q8N2A8
   28.2724 prot_pool => prot_Q8N2A8  (extracellular)
   Genes: PLD6

2134. draw_prot_Q8N2K0
   45.0964 prot_pool => prot_Q8N2K0  (extracellular)
   Genes: ABHD12

2135. draw_prot_Q8N2K1
   28.898 prot_pool => prot_Q8N2K1  (extracellular)
   Genes: UBE2J2

2136. draw_prot_Q8N335
   38.4183 prot_pool => prot_Q8N335  (extracellular)
   Genes: GPD1L

2137. draw_prot_Q8N3A8
   95.8701 prot_pool => prot_Q8N3A8  (extracellular)
   Genes: PARP8

2138. draw_prot_Q8N3E9
   89.2578 prot_pool => prot_Q8N3E9  (extracellular)
   Genes: PLCD3

2139. draw_prot_Q8N3J2
   54.0406 prot_pool => prot_Q8N3J2  (extracellular)
   Genes: METTL4

2140. draw_prot_Q8N3J5
   40.9971 prot_pool => prot_Q8N3J5  (extracellular)
   Genes: PPM1K

2141. draw_prot_Q8N3T1
   73.063 prot_pool => prot_Q8N3T1  (extracellular)
   Genes: GALNT15

2142. draw_prot_Q8N3Y7
   34.0949 prot_pool => prot_Q8N3Y7  (extracellular)
   Genes: SDR16C5

2143. draw_prot_Q8N428
   63.0737 prot_pool => prot_Q8N428  (extracellular)
   Genes: GALNT16

2144. draw_prot_Q8N4A0
   66.6652 prot_pool => prot_Q8N4A0  (extracellular)
   Genes: GALNT4

2145. draw_prot_Q8N4C8
   149.821 prot_pool => prot_Q8N4C8  (extracellular)
   Genes: MINK1

2146. draw_prot_Q8N4E7
   27.5381 prot_pool => prot_Q8N4E7  (extracellular)
   Genes: FTMT

2147. draw_prot_Q8N4L2
   28.0809 prot_pool => prot_Q8N4L2  (extracellular)
   Genes: PIP4P2

2148. draw_prot_Q8N4Q0
   40.14 prot_pool => prot_Q8N4Q0  (extracellular)
   Genes: PTGR3

2149. draw_prot_Q8N4T0
   51.0074 prot_pool => prot_Q8N4T0  (extracellular)
   Genes: CPA6

2150. draw_prot_Q8N4T8
   25.3011 prot_pool => prot_Q8N4T8  (extracellular)
   Genes: CBR4

2151. draw_prot_Q8N568
   83.605 prot_pool => prot_Q8N568  (extracellular)
   Genes: DCLK2

2152. draw_prot_Q8N5B7
   45.7517 prot_pool => prot_Q8N5B7  (extracellular)
   Genes: CERS5

2153. draw_prot_Q8N5D6
   40.1269 prot_pool => prot_Q8N5D6  (extracellular)
   Genes: GBGT1

2154. draw_prot_Q8N5S9
   55.735 prot_pool => prot_Q8N5S9  (extracellular)
   Genes: CAMKK1

2155. draw_prot_Q8N5Y8
   36.3825 prot_pool => prot_Q8N5Y8  (extracellular)
   Genes: PARP16

2156. draw_prot_Q8N5Z0
   47.3513 prot_pool => prot_Q8N5Z0  (extracellular)
   Genes: AADAT

2157. draw_prot_Q8N6D2
   27.4017 prot_pool => prot_Q8N6D2  (extracellular)
   Genes: RNF182

2158. draw_prot_Q8N6G5
   62.5715 prot_pool => prot_Q8N6G5  (extracellular)
   Genes: CSGALNACT2

2159. draw_prot_Q8N6M5
   45.7498 prot_pool => prot_Q8N6M5  (extracellular)
   Genes: ALLC

2160. draw_prot_Q8N6R0
   78.7673 prot_pool => prot_Q8N6R0  (extracellular)
   Genes: METTL13

2161. draw_prot_Q8N6T7
   39.1187 prot_pool => prot_Q8N6T7  (extracellular)
   Genes: SIRT6

2162. draw_prot_Q8N752
   39.0854 prot_pool => prot_Q8N752  (extracellular)
   Genes: CSNK1A1L

2163. draw_prot_Q8N7E2
   48.7845 prot_pool => prot_Q8N7E2  (extracellular)
   Genes: CBLL2

2164. draw_prot_Q8N806
   47.9983 prot_pool => prot_Q8N806  (extracellular)
   Genes: UBR7

2165. draw_prot_Q8N8M0
   40.521 prot_pool => prot_Q8N8M0  (extracellular)
   Genes: NAT16

2166. draw_prot_Q8N8N0
   22.3571 prot_pool => prot_Q8N8N0  (extracellular)
   Genes: RNF152

2167. draw_prot_Q8N8Y2
   40.4258 prot_pool => prot_Q8N8Y2  (extracellular)
   Genes: ATP6V0D2

2168. draw_prot_Q8N961
   113.656 prot_pool => prot_Q8N961  (extracellular)
   Genes: ABTB2

2169. draw_prot_Q8N966
   29.0994 prot_pool => prot_Q8N966  (extracellular)
   Genes: ZDHHC22

2170. draw_prot_Q8N9F0
   32.8371 prot_pool => prot_Q8N9F0  (extracellular)
   Genes: ASPNAT

2171. draw_prot_Q8N9L9
   46.3262 prot_pool => prot_Q8N9L9  (extracellular)
   Genes: ACOT4

2172. draw_prot_Q8NA82
   90.5103 prot_pool => prot_Q8NA82  (extracellular)
   Genes: MARCHF10

2173. draw_prot_Q8NB14
   116.545 prot_pool => prot_Q8NB14  (extracellular)
   Genes: USP38

2174. draw_prot_Q8NB16
   54.4785 prot_pool => prot_Q8NB16  (extracellular)
   Genes: MLKL

2175. draw_prot_Q8NB49
   129.476 prot_pool => prot_Q8NB49  (extracellular)
   Genes: ATP11C

2176. draw_prot_Q8NBE8
   63.9224 prot_pool => prot_Q8NBE8  (extracellular)
   Genes: ENSG00000213160

2177. draw_prot_Q8NBJ5
   71.6357 prot_pool => prot_Q8NBJ5  (extracellular)
   Genes: COLGALT1

2178. draw_prot_Q8NBL1
   46.1887 prot_pool => prot_Q8NBL1  (extracellular)
   Genes: POGLUT1

2179. draw_prot_Q8NBM4
   38.9633 prot_pool => prot_Q8NBM4  (extracellular)
   Genes: UBAC2

2180. draw_prot_Q8NBN7
   35.9319 prot_pool => prot_Q8NBN7  (extracellular)
   Genes: RDH13

2181. draw_prot_Q8NBQ5
   32.9354 prot_pool => prot_Q8NBQ5  (extracellular)
   Genes: HSD17B11

2182. draw_prot_Q8NBV4
   29.4476 prot_pool => prot_Q8NBV4  (extracellular)
   Genes: PLPP7

2183. draw_prot_Q8NBX0
   47.1509 prot_pool => prot_Q8NBX0  (extracellular)
   Genes: SCCPDH

2184. draw_prot_Q8NBZ7
   47.5763 prot_pool => prot_Q8NBZ7  (extracellular)
   Genes: UXS1

2185. draw_prot_Q8NC42
   43.1643 prot_pool => prot_Q8NC42  (extracellular)
   Genes: RNF149

2186. draw_prot_Q8NCC3
   46.6573 prot_pool => prot_Q8NCC3  (extracellular)
   Genes: PLA2G15

2187. draw_prot_Q8NCE2
   72.2028 prot_pool => prot_Q8NCE2  (extracellular)
   Genes: MTMR14

2188. draw_prot_Q8NCG5
   45.1334 prot_pool => prot_Q8NCG5  (extracellular)
   Genes: CHST4

2189. draw_prot_Q8NCG7
   73.7317 prot_pool => prot_Q8NCG7  (extracellular)
   Genes: DAGLB

2190. draw_prot_Q8NCH0
   42.9969 prot_pool => prot_Q8NCH0  (extracellular)
   Genes: CHST14

2191. draw_prot_Q8NCJ5
   49.6935 prot_pool => prot_Q8NCJ5  (extracellular)
   Genes: SPRYD3

2192. draw_prot_Q8NCL4
   71.1579 prot_pool => prot_Q8NCL4  (extracellular)
   Genes: GALNT6

2193. draw_prot_Q8NCN5
   99.3636 prot_pool => prot_Q8NCN5  (extracellular)
   Genes: PDPR

2194. draw_prot_Q8NCR0
   56.7031 prot_pool => prot_Q8NCR0  (extracellular)
   Genes: B3GALNT2

2195. draw_prot_Q8NCW6
   68.9183 prot_pool => prot_Q8NCW6  (extracellular)
   Genes: GALNT11

2196. draw_prot_Q8ND25
   23.7825 prot_pool => prot_Q8ND25  (extracellular)
   Genes: ZNRF1

2197. draw_prot_Q8NDV1
   35.3945 prot_pool => prot_Q8NDV1  (extracellular)
   Genes: ST6GALNAC3

2198. draw_prot_Q8NE18
   81.0387 prot_pool => prot_Q8NE18  (extracellular)
   Genes: NSUN7

2199. draw_prot_Q8NE62
   65.358 prot_pool => prot_Q8NE62  (extracellular)
   Genes: CHDH

2200. draw_prot_Q8NEB5
   29.4841 prot_pool => prot_Q8NEB5  (extracellular)
   Genes: PLPP5

2201. draw_prot_Q8NEB9
   101.548 prot_pool => prot_Q8NEB9  (extracellular)
   Genes: PIK3C3

2202. draw_prot_Q8NEG5
   72.7313 prot_pool => prot_Q8NEG5  (extracellular)
   Genes: ZSWIM2

2203. draw_prot_Q8NEJ0
   21.0664 prot_pool => prot_Q8NEJ0  (extracellular)
   Genes: DUSP18

2204. draw_prot_Q8NER5
   54.8704 prot_pool => prot_Q8NER5  (extracellular)
   Genes: ACVR1C

2205. draw_prot_Q8NET6
   38.9199 prot_pool => prot_Q8NET6  (extracellular)
   Genes: CHST13

2206. draw_prot_Q8NEV4
   186.206 prot_pool => prot_Q8NEV4  (extracellular)
   Genes: MYO3A

2207. draw_prot_Q8NEX9
   35.2625 prot_pool => prot_Q8NEX9  (extracellular)
   Genes: SDR9C7

2208. draw_prot_Q8NEY4
   48.7582 prot_pool => prot_Q8NEY4  (extracellular)
   Genes: ATP6V1C2

2209. draw_prot_Q8NEZ4
   541.367 prot_pool => prot_Q8NEZ4  (extracellular)
   Genes: KMT2C

2210. draw_prot_Q8NF37
   59.151 prot_pool => prot_Q8NF37  (extracellular)
   Genes: LPCAT1

2211. draw_prot_Q8NFA0
   181.654 prot_pool => prot_Q8NFA0  (extracellular)
   Genes: USP32

2212. draw_prot_Q8NFF5
   65.265 prot_pool => prot_Q8NFF5  (extracellular)
   Genes: FLAD1

2213. draw_prot_Q8NFH3
   42.1504 prot_pool => prot_Q8NFH3  (extracellular)
   Genes: NUP43

2214. draw_prot_Q8NFH4
   36.7072 prot_pool => prot_Q8NFH4  (extracellular)
   Genes: NUP37

2215. draw_prot_Q8NFH5
   34.7737 prot_pool => prot_Q8NFH5  (extracellular)
   Genes: NUP35

2216. draw_prot_Q8NFI3
   83.9861 prot_pool => prot_Q8NFI3  (extracellular)
   Genes: ENGASE

2217. draw_prot_Q8NFL0
   45.9868 prot_pool => prot_Q8NFL0  (extracellular)
   Genes: B3GNT7

2218. draw_prot_Q8NFM4
   119.793 prot_pool => prot_Q8NFM4  (extracellular)
   Genes: ADCY4

2219. draw_prot_Q8NFP7
   18.4997 prot_pool => prot_Q8NFP7  (extracellular)
   Genes: NUDT10

2220. draw_prot_Q8NFU5
   47.2212 prot_pool => prot_Q8NFU5  (extracellular)
   Genes: IPMK

2221. draw_prot_Q8NFW8
   48.3788 prot_pool => prot_Q8NFW8  (extracellular)
   Genes: CMAS

2222. draw_prot_Q8NG27
   71.0021 prot_pool => prot_Q8NG27  (extracellular)
   Genes: PJA1

2223. draw_prot_Q8NG66
   74.1916 prot_pool => prot_Q8NG66  (extracellular)
   Genes: NEK11

2224. draw_prot_Q8NG68
   43.2118 prot_pool => prot_Q8NG68  (extracellular)
   Genes: TTL

2225. draw_prot_Q8NHG8
   24.1147 prot_pool => prot_Q8NHG8  (extracellular)
   Genes: ZNRF2

2226. draw_prot_Q8NHS2
   47.3045 prot_pool => prot_Q8NHS2  (extracellular)
   Genes: GOT1L1

2227. draw_prot_Q8NHU3
   42.2797 prot_pool => prot_Q8NHU3  (extracellular)
   Genes: SGMS2

2228. draw_prot_Q8NHY0
   63.2574 prot_pool => prot_Q8NHY0  (extracellular)
   Genes: B4GALNT2

2229. draw_prot_Q8NHY2
   80.4736 prot_pool => prot_Q8NHY2  (extracellular)
   Genes: COP1

2230. draw_prot_Q8TAS1
   46.5459 prot_pool => prot_Q8TAS1  (extracellular)
   Genes: UHMK1

2231. draw_prot_Q8TB92
   39.5139 prot_pool => prot_Q8TB92  (extracellular)
   Genes: HMGCLL1

2232. draw_prot_Q8TBC4
   51.8519 prot_pool => prot_Q8TBC4  (extracellular)
   Genes: UBA3

2233. draw_prot_Q8TBE9
   27.8128 prot_pool => prot_Q8TBE9  (extracellular)
   Genes: NANP

2234. draw_prot_Q8TBF5
   28.7883 prot_pool => prot_Q8TBF5  (extracellular)
   Genes: PIGX

2235. draw_prot_Q8TBG4
   55.6702 prot_pool => prot_Q8TBG4  (extracellular)
   Genes: ETNPPL

2236. draw_prot_Q8TBK2
   53.1883 prot_pool => prot_Q8TBK2  (extracellular)
   Genes: SETD6

2237. draw_prot_Q8TBX8
   47.2994 prot_pool => prot_Q8TBX8  (extracellular)
   Genes: PIP4K2C

2238. draw_prot_Q8TBZ6
   39.7183 prot_pool => prot_Q8TBZ6  (extracellular)
   Genes: TRMT10A

2239. draw_prot_Q8TC12
   35.3859 prot_pool => prot_Q8TC12  (extracellular)
   Genes: RDH11

2240. draw_prot_Q8TC41
   59.3716 prot_pool => prot_Q8TC41  (extracellular)
   Genes: RNF217

2241. draw_prot_Q8TCB7
   33.2507 prot_pool => prot_Q8TCB7  (extracellular)
   Genes: METTL6

2242. draw_prot_Q8TCD5
   23.3826 prot_pool => prot_Q8TCD5  (extracellular)
   Genes: NT5C

2243. draw_prot_Q8TCD6
   27.7686 prot_pool => prot_Q8TCD6  (extracellular)
   Genes: PHOSPHO2

2244. draw_prot_Q8TCG2
   54.7437 prot_pool => prot_Q8TCG2  (extracellular)
   Genes: PI4K2B

2245. draw_prot_Q8TCG5
   90.9883 prot_pool => prot_Q8TCG5  (extracellular)
   Genes: CPT1C

2246. draw_prot_Q8TCJ2
   93.6733 prot_pool => prot_Q8TCJ2  (extracellular)
   Genes: STT3B

2247. draw_prot_Q8TCQ1
   32.3079 prot_pool => prot_Q8TCQ1  (extracellular)
   Genes: MARCHF1

2248. draw_prot_Q8TCT0
   59.9769 prot_pool => prot_Q8TCT0  (extracellular)
   Genes: CERK

2249. draw_prot_Q8TCT1
   29.7127 prot_pool => prot_Q8TCT1  (extracellular)
   Genes: PHOSPHO1

2250. draw_prot_Q8TD08
   59.832 prot_pool => prot_Q8TD08  (extracellular)
   Genes: MAPK15

2251. draw_prot_Q8TD19
   107.167 prot_pool => prot_Q8TD19  (extracellular)
   Genes: NEK9

2252. draw_prot_Q8TD30
   57.9031 prot_pool => prot_Q8TD30  (extracellular)
   Genes: GPT2

2253. draw_prot_Q8TDC3
   85.0864 prot_pool => prot_Q8TDC3  (extracellular)
   Genes: BRSK1

2254. draw_prot_Q8TDN7
   31.0952 prot_pool => prot_Q8TDN7  (extracellular)
   Genes: ACER1

2255. draw_prot_Q8TDQ7
   31.0843 prot_pool => prot_Q8TDQ7  (extracellular)
   Genes: GNPDA2

2256. draw_prot_Q8TDR2
   58.051 prot_pool => prot_Q8TDR2  (extracellular)
   Genes: STK35

2257. draw_prot_Q8TDX5
   38.0349 prot_pool => prot_Q8TDX5  (extracellular)
   Genes: ACMSD

2258. draw_prot_Q8TDX6
   61.2937 prot_pool => prot_Q8TDX6  (extracellular)
   Genes: CSGALNACT1

2259. draw_prot_Q8TDX7
   34.5507 prot_pool => prot_Q8TDX7  (extracellular)
   Genes: NEK7

2260. draw_prot_Q8TE04
   64.3388 prot_pool => prot_Q8TE04  (extracellular)
   Genes: PANK1

2261. draw_prot_Q8TE77
   72.9951 prot_pool => prot_Q8TE77  (extracellular)
   Genes: SSH3

2262. draw_prot_Q8TE99
   55.2394 prot_pool => prot_Q8TE99  (extracellular)
   Genes: PXYLP1

2263. draw_prot_Q8TEA1
   51.7698 prot_pool => prot_Q8TEA1  (extracellular)
   Genes: NSUN6

2264. draw_prot_Q8TEB7
   46.5203 prot_pool => prot_Q8TEB7  (extracellular)
   Genes: RNF128

2265. draw_prot_Q8TEC5
   79.3193 prot_pool => prot_Q8TEC5  (extracellular)
   Genes: SH3RF2

2266. draw_prot_Q8TED1
   23.8807 prot_pool => prot_Q8TED1  (extracellular)
   Genes: GPX8

2267. draw_prot_Q8TEJ3
   92.7759 prot_pool => prot_Q8TEJ3  (extracellular)
   Genes: SH3RF3

2268. draw_prot_Q8TEK3
   184.852 prot_pool => prot_Q8TEK3  (extracellular)
   Genes: DOT1L

2269. draw_prot_Q8TEM1
   205.11 prot_pool => prot_Q8TEM1  (extracellular)
   Genes: NUP210

2270. draw_prot_Q8TEQ8
   118.698 prot_pool => prot_Q8TEQ8  (extracellular)
   Genes: PIGO

2271. draw_prot_Q8TET4
   104.333 prot_pool => prot_Q8TET4  (extracellular)
   Genes: GANC

2272. draw_prot_Q8TEY7
   106.726 prot_pool => prot_Q8TEY7  (extracellular)
   Genes: USP33

2273. draw_prot_Q8TF08
   9.0774 prot_pool => prot_Q8TF08  (extracellular)
   Genes: COX7B2

2274. draw_prot_Q8WTQ7
   62.2109 prot_pool => prot_Q8WTQ7  (extracellular)
   Genes: GRK7

2275. draw_prot_Q8WTR2
   24.1942 prot_pool => prot_Q8WTR2  (extracellular)
   Genes: DUSP19

2276. draw_prot_Q8WTS1
   39.0953 prot_pool => prot_Q8WTS1  (extracellular)
   Genes: ABHD5

2277. draw_prot_Q8WTS6
   40.7203 prot_pool => prot_Q8WTS6  (extracellular)
   Genes: ENSG00000145391

2278. draw_prot_Q8WTX9
   54.8181 prot_pool => prot_Q8WTX9  (extracellular)
   Genes: ZDHHC1

2279. draw_prot_Q8WU03
   34.2768 prot_pool => prot_Q8WU03  (extracellular)
   Genes: GLYATL2

2280. draw_prot_Q8WU08
   46.3687 prot_pool => prot_Q8WU08  (extracellular)
   Genes: STK32A

2281. draw_prot_Q8WU17
   75.9929 prot_pool => prot_Q8WU17  (extracellular)
   Genes: RNF139

2282. draw_prot_Q8WUA2
   57.2244 prot_pool => prot_Q8WUA2  (extracellular)
   Genes: PPIL4

2283. draw_prot_Q8WUD6
   45.0966 prot_pool => prot_Q8WUD6  (extracellular)
   Genes: CHPT1

2284. draw_prot_Q8WUK0
   22.8434 prot_pool => prot_Q8WUK0  (extracellular)
   Genes: PTPMT1

2285. draw_prot_Q8WUM0
   128.978 prot_pool => prot_Q8WUM0  (extracellular)
   Genes: NUP133

2286. draw_prot_Q8WUS8
   44.2834 prot_pool => prot_Q8WUS8  (extracellular)
   Genes: SDR42E1

2287. draw_prot_Q8WUY8
   21.6503 prot_pool => prot_Q8WUY8  (extracellular)
   Genes: NAT14

2288. draw_prot_Q8WVB3
   53.7894 prot_pool => prot_Q8WVB3  (extracellular)
   Genes: HEXD

2289. draw_prot_Q8WVD3
   28.1923 prot_pool => prot_Q8WVD3  (extracellular)
   Genes: RNF138

2290. draw_prot_Q8WVE0
   24.5053 prot_pool => prot_Q8WVE0  (extracellular)
   Genes: EEF1AKMT1

2291. draw_prot_Q8WVM0
   39.5426 prot_pool => prot_Q8WVM0  (extracellular)
   Genes: TFB1M

2292. draw_prot_Q8WVN8
   42.8178 prot_pool => prot_Q8WVN8  (extracellular)
   Genes: UBE2Q2

2293. draw_prot_Q8WVQ1
   44.8391 prot_pool => prot_Q8WVQ1  (extracellular)
   Genes: CANT1

2294. draw_prot_Q8WVX9
   59.3561 prot_pool => prot_Q8WVX9  (extracellular)
   Genes: FAR1

2295. draw_prot_Q8WVY7
   36.8042 prot_pool => prot_Q8WVY7  (extracellular)
   Genes: UBLCP1

2296. draw_prot_Q8WVZ1
   34.352 prot_pool => prot_Q8WVZ1  (extracellular)
   Genes: ZDHHC19

2297. draw_prot_Q8WVZ7
   42.2933 prot_pool => prot_Q8WVZ7  (extracellular)
   Genes: RNF133

2298. draw_prot_Q8WW27
   41.581 prot_pool => prot_Q8WW27  (extracellular)
   Genes: APOBEC4

2299. draw_prot_Q8WWQ2
   66.5958 prot_pool => prot_Q8WWQ2  (extracellular)
   Genes: HPSE2

2300. draw_prot_Q8WWR8
   51.5721 prot_pool => prot_Q8WWR8  (extracellular)
   Genes: NEU4

2301. draw_prot_Q8WXB1
   24.5999 prot_pool => prot_Q8WXB1  (extracellular)
   Genes: METTL21A

2302. draw_prot_Q8WXE1
   85.8373 prot_pool => prot_Q8WXE1  (extracellular)
   Genes: ENSG00000164053

2303. draw_prot_Q8WXI4
   68.4916 prot_pool => prot_Q8WXI4  (extracellular)
   Genes: ACOT11

2304. draw_prot_Q8WXK4
   33.9427 prot_pool => prot_Q8WXK4  (extracellular)
   Genes: ASB12

2305. draw_prot_Q8WXQ8
   49.0354 prot_pool => prot_Q8WXQ8  (extracellular)
   Genes: CPA5

2306. draw_prot_Q8WXR4
   151.827 prot_pool => prot_Q8WXR4  (extracellular)
   Genes: MYO3B

2307. draw_prot_Q8WY54
   85.0012 prot_pool => prot_Q8WY54  (extracellular)
   Genes: PPM1E

2308. draw_prot_Q8WY64
   49.9099 prot_pool => prot_Q8WY64  (extracellular)
   Genes: MYLIP

2309. draw_prot_Q8WYB5
   231.376 prot_pool => prot_Q8WYB5  (extracellular)
   Genes: KAT6B

2310. draw_prot_Q8WYK0
   62.0334 prot_pool => prot_Q8WYK0  (extracellular)
   Genes: ACOT12

2311. draw_prot_Q8WYL5
   115.51 prot_pool => prot_Q8WYL5  (extracellular)
   Genes: SSH1

2312. draw_prot_Q8WYP5
   252.496 prot_pool => prot_Q8WYP5  (extracellular)
   Genes: AHCTF1

2313. draw_prot_Q8WYR1
   97.347 prot_pool => prot_Q8WYR1  (extracellular)
   Genes: PIK3R5

2314. draw_prot_Q8WZ04
   32.1547 prot_pool => prot_Q8WZ04  (extracellular)
   Genes: LRRC51

2315. draw_prot_Q8WZ42
   3815.98 prot_pool => prot_Q8WZ42  (extracellular)
   Genes: TTN

2316. draw_prot_Q8WZA1
   75.2513 prot_pool => prot_Q8WZA1  (extracellular)
   Genes: POMGNT1

2317. draw_prot_Q92185
   40.5187 prot_pool => prot_Q92185  (extracellular)
   Genes: ST8SIA1

2318. draw_prot_Q92187
   41.2946 prot_pool => prot_Q92187  (extracellular)
   Genes: ST8SIA4

2319. draw_prot_Q92506
   26.9736 prot_pool => prot_Q92506  (extracellular)
   Genes: HSD17B8

2320. draw_prot_Q92521
   65.0558 prot_pool => prot_Q92521  (extracellular)
   Genes: PIGB

2321. draw_prot_Q92523
   87.8005 prot_pool => prot_Q92523  (extracellular)
   Genes: CPT1B

2322. draw_prot_Q92535
   33.5822 prot_pool => prot_Q92535  (extracellular)
   Genes: PIGC

2323. draw_prot_Q92539
   99.3984 prot_pool => prot_Q92539  (extracellular)
   Genes: LPIN2

2324. draw_prot_Q92551
   50.2352 prot_pool => prot_Q92551  (extracellular)
   Genes: IP6K1

2325. draw_prot_Q92562
   103.634 prot_pool => prot_Q92562  (extracellular)
   Genes: FIG4

2326. draw_prot_Q92569
   54.4478 prot_pool => prot_Q92569  (extracellular)
   Genes: PIK3R3

2327. draw_prot_Q92604
   43.0889 prot_pool => prot_Q92604  (extracellular)
   Genes: LPGAT1

2328. draw_prot_Q92621
   227.92 prot_pool => prot_Q92621  (extracellular)
   Genes: NUP205

2329. draw_prot_Q92626
   165.273 prot_pool => prot_Q92626  (extracellular)
   Genes: PXDN

2330. draw_prot_Q92630
   66.6512 prot_pool => prot_Q92630  (extracellular)
   Genes: DYRK2

2331. draw_prot_Q92643
   45.2514 prot_pool => prot_Q92643  (extracellular)
   Genes: PIGK

2332. draw_prot_Q92685
   50.126 prot_pool => prot_Q92685  (extracellular)
   Genes: ALG3

2333. draw_prot_Q92729
   162.422 prot_pool => prot_Q92729  (extracellular)
   Genes: PTPRU

2334. draw_prot_Q92772
   56.018 prot_pool => prot_Q92772  (extracellular)
   Genes: CDKL2

2335. draw_prot_Q92781
   34.9786 prot_pool => prot_Q92781  (extracellular)
   Genes: RDH5

2336. draw_prot_Q92793
   265.35 prot_pool => prot_Q92793  (extracellular)
   Genes: CREBBP

2337. draw_prot_Q92794
   225.026 prot_pool => prot_Q92794  (extracellular)
   Genes: KAT6A

2338. draw_prot_Q92800
   85.2702 prot_pool => prot_Q92800  (extracellular)
   Genes: EZH1

2339. draw_prot_Q92813
   30.5515 prot_pool => prot_Q92813  (extracellular)
   Genes: DIO2

2340. draw_prot_Q92819
   63.5657 prot_pool => prot_Q92819  (extracellular)
   Genes: HAS2

2341. draw_prot_Q92820
   35.9639 prot_pool => prot_Q92820  (extracellular)
   Genes: GGH

2342. draw_prot_Q92830
   93.9248 prot_pool => prot_Q92830  (extracellular)
   Genes: KAT2A

2343. draw_prot_Q92831
   93.0122 prot_pool => prot_Q92831  (extracellular)
   Genes: KAT2B

2344. draw_prot_Q92835
   133.291 prot_pool => prot_Q92835  (extracellular)
   Genes: INPP5D

2345. draw_prot_Q92839
   64.8318 prot_pool => prot_Q92839  (extracellular)
   Genes: HAS1

2346. draw_prot_Q92871
   29.7464 prot_pool => prot_Q92871  (extracellular)
   Genes: PMM1

2347. draw_prot_Q92887
   174.206 prot_pool => prot_Q92887  (extracellular)
   Genes: ABCC2

2348. draw_prot_Q92903
   53.3034 prot_pool => prot_Q92903  (extracellular)
   Genes: CDS1

2349. draw_prot_Q92918
   91.296 prot_pool => prot_Q92918  (extracellular)
   Genes: MAP4K1

2350. draw_prot_Q92932
   111.271 prot_pool => prot_Q92932  (extracellular)
   Genes: PTPRN2

2351. draw_prot_Q92935
   74.6963 prot_pool => prot_Q92935  (extracellular)
   Genes: EXTL1

2352. draw_prot_Q92947
   48.1268 prot_pool => prot_Q92947  (extracellular)
   Genes: GCDH

2353. draw_prot_Q92979
   26.7199 prot_pool => prot_Q92979  (extracellular)
   Genes: EMG1

2354. draw_prot_Q92988
   26.2626 prot_pool => prot_Q92988  (extracellular)
   Genes: DLX4

2355. draw_prot_Q92993
   58.5815 prot_pool => prot_Q92993  (extracellular)
   Genes: KAT5

2356. draw_prot_Q92995
   97.3263 prot_pool => prot_Q92995  (extracellular)
   Genes: USP13

2357. draw_prot_Q93008
   292.277 prot_pool => prot_Q93008  (extracellular)
   Genes: USP9X

2358. draw_prot_Q93009
   128.301 prot_pool => prot_Q93009  (extracellular)
   Genes: USP7

2359. draw_prot_Q93015
   31.4452 prot_pool => prot_Q93015  (extracellular)
   Genes: NAA80

2360. draw_prot_Q93050
   96.4116 prot_pool => prot_Q93050  (extracellular)
   Genes: ATP6V0A1

2361. draw_prot_Q93063
   82.2538 prot_pool => prot_Q93063  (extracellular)
   Genes: EXT2

2362. draw_prot_Q93070
   35.8772 prot_pool => prot_Q93070  (extracellular)
   Genes: ART4

2363. draw_prot_Q93084
   113.977 prot_pool => prot_Q93084  (extracellular)
   Genes: ATP2A3

2364. draw_prot_Q93088
   44.998 prot_pool => prot_Q93088  (extracellular)
   Genes: BHMT

2365. draw_prot_Q93096
   19.8149 prot_pool => prot_Q93096  (extracellular)
   Genes: PTP4A1

2366. draw_prot_Q93099
   49.9633 prot_pool => prot_Q93099  (extracellular)
   Genes: HGD

2367. draw_prot_Q93100
   124.883 prot_pool => prot_Q93100  (extracellular)
   Genes: PHKB

2368. draw_prot_Q969F9
   113.735 prot_pool => prot_Q969F9  (extracellular)
   Genes: HPS3

2369. draw_prot_Q969G6
   17.6229 prot_pool => prot_Q969G6  (extracellular)
   Genes: RFK

2370. draw_prot_Q969I3
   35.1008 prot_pool => prot_Q969I3  (extracellular)
   Genes: GLYATL1

2371. draw_prot_Q969K7
   23.772 prot_pool => prot_Q969K7  (extracellular)
   Genes: TMEM54

2372. draw_prot_Q969M7
   21.0768 prot_pool => prot_Q969M7  (extracellular)
   Genes: UBE2F

2373. draw_prot_Q969N2
   65.699 prot_pool => prot_Q969N2  (extracellular)
   Genes: PIGT

2374. draw_prot_Q969Q1
   40.2471 prot_pool => prot_Q969Q1  (extracellular)
   Genes: TRIM63

2375. draw_prot_Q969S9
   86.5999 prot_pool => prot_Q969S9  (extracellular)
   Genes: GFM2

2376. draw_prot_Q969T4
   22.9124 prot_pool => prot_Q969T4  (extracellular)
   Genes: UBE2E3

2377. draw_prot_Q969T7
   34.3891 prot_pool => prot_Q969T7  (extracellular)
   Genes: NT5C3B

2378. draw_prot_Q969V5
   39.7996 prot_pool => prot_Q969V5  (extracellular)
   Genes: MUL1

2379. draw_prot_Q969W1
   43.6329 prot_pool => prot_Q969W1  (extracellular)
   Genes: ZDHHC16

2380. draw_prot_Q969X2
   38.0674 prot_pool => prot_Q969X2  (extracellular)
   Genes: ST6GALNAC6

2381. draw_prot_Q96A05
   26.0743 prot_pool => prot_Q96A05  (extracellular)
   Genes: ATP6V1E2

2382. draw_prot_Q96A11
   48.9555 prot_pool => prot_Q96A11  (extracellular)
   Genes: GAL3ST3

2383. draw_prot_Q96AB6
   34.6769 prot_pool => prot_Q96AB6  (extracellular)
   Genes: NTAN1

2384. draw_prot_Q96AD5
   55.3156 prot_pool => prot_Q96AD5  (extracellular)
   Genes: PNPLA2

2385. draw_prot_Q96AT9
   24.9276 prot_pool => prot_Q96AT9  (extracellular)
   Genes: RPE

2386. draw_prot_Q96AX9
   109.938 prot_pool => prot_Q96AX9  (extracellular)
   Genes: MIB2

2387. draw_prot_Q96AY3
   64.2445 prot_pool => prot_Q96AY3  (extracellular)
   Genes: FKBP10

2388. draw_prot_Q96AZ1
   24.9109 prot_pool => prot_Q96AZ1  (extracellular)
   Genes: EEF1AKMT3

2389. draw_prot_Q96B02
   17.3307 prot_pool => prot_Q96B02  (extracellular)
   Genes: UBE2W

2390. draw_prot_Q96BH1
   51.2183 prot_pool => prot_Q96BH1  (extracellular)
   Genes: RNF25

2391. draw_prot_Q96BP3
   73.574 prot_pool => prot_Q96BP3  (extracellular)
   Genes: PPWD1

2392. draw_prot_Q96BR1
   57.1075 prot_pool => prot_Q96BR1  (extracellular)
   Genes: SGK3

2393. draw_prot_Q96BT7
   75.2077 prot_pool => prot_Q96BT7  (extracellular)
   Genes: ALKBH8

2394. draw_prot_Q96BZ4
   55.6261 prot_pool => prot_Q96BZ4  (extracellular)
   Genes: PLD4

2395. draw_prot_Q96C11
   59.9926 prot_pool => prot_Q96C11  (extracellular)
   Genes: FGGY

2396. draw_prot_Q96C23
   37.765 prot_pool => prot_Q96C23  (extracellular)
   Genes: GALM

2397. draw_prot_Q96C36
   33.637 prot_pool => prot_Q96C36  (extracellular)
   Genes: PYCR2

2398. draw_prot_Q96C45
   142.441 prot_pool => prot_Q96C45  (extracellular)
   Genes: ULK4

2399. draw_prot_Q96CB9
   43.0883 prot_pool => prot_Q96CB9  (extracellular)
   Genes: NSUN4

2400. draw_prot_Q96CD2
   22.395 prot_pool => prot_Q96CD2  (extracellular)
   Genes: PPCDC

2401. draw_prot_Q96CM8
   68.1242 prot_pool => prot_Q96CM8  (extracellular)
   Genes: ACSF2

2402. draw_prot_Q96DP5
   43.8317 prot_pool => prot_Q96DP5  (extracellular)
   Genes: MTFMT

2403. draw_prot_Q96DU7
   75.2068 prot_pool => prot_Q96DU7  (extracellular)
   Genes: ITPKC

2404. draw_prot_Q96EB6
   81.6805 prot_pool => prot_Q96EB6  (extracellular)
   Genes: SIRT1

2405. draw_prot_Q96EE3
   39.6483 prot_pool => prot_Q96EE3  (extracellular)
   Genes: SEH1L

2406. draw_prot_Q96EF0
   78.9179 prot_pool => prot_Q96EF0  (extracellular)
   Genes: MTMR8

2407. draw_prot_Q96EK6
   20.7488 prot_pool => prot_Q96EK6  (extracellular)
   Genes: GNPNAT1

2408. draw_prot_Q96EP0
   119.651 prot_pool => prot_Q96EP0  (extracellular)
   Genes: RNF31

2409. draw_prot_Q96EP1
   73.386 prot_pool => prot_Q96EP1  (extracellular)
   Genes: CHFR

2410. draw_prot_Q96EQ8
   26.4541 prot_pool => prot_Q96EQ8  (extracellular)
   Genes: RNF125

2411. draw_prot_Q96EU7
   36.3816 prot_pool => prot_Q96EU7  (extracellular)
   Genes: C1GALT1C1

2412. draw_prot_Q96EY8
   27.388 prot_pool => prot_Q96EY8  (extracellular)
   Genes: MMAB

2413. draw_prot_Q96F10
   19.1549 prot_pool => prot_Q96F10  (extracellular)
   Genes: SAT2

2414. draw_prot_Q96F25
   24.1504 prot_pool => prot_Q96F25  (extracellular)
   Genes: ALG14

2415. draw_prot_Q96F44
   52.7739 prot_pool => prot_Q96F44  (extracellular)
   Genes: TRIM11

2416. draw_prot_Q96FJ0
   49.7826 prot_pool => prot_Q96FJ0  (extracellular)
   Genes: STAMBPL1

2417. draw_prot_Q96FL9
   64.3199 prot_pool => prot_Q96FL9  (extracellular)
   Genes: GALNT14

2418. draw_prot_Q96G03
   68.2826 prot_pool => prot_Q96G03  (extracellular)
   Genes: PGM2

2419. draw_prot_Q96G23
   44.8757 prot_pool => prot_Q96G23  (extracellular)
   Genes: CERS2

2420. draw_prot_Q96G61
   18.5587 prot_pool => prot_Q96G61  (extracellular)
   Genes: NUDT11

2421. draw_prot_Q96G74
   60.6254 prot_pool => prot_Q96G74  (extracellular)
   Genes: OTUD5

2422. draw_prot_Q96GA7
   34.674 prot_pool => prot_Q96GA7  (extracellular)
   Genes: SDSL

2423. draw_prot_Q96GD0
   31.698 prot_pool => prot_Q96GD0  (extracellular)
   Genes: PDXP

2424. draw_prot_Q96GD4
   39.3103 prot_pool => prot_Q96GD4  (extracellular)
   Genes: AURKB

2425. draw_prot_Q96GF1
   20.4589 prot_pool => prot_Q96GF1  (extracellular)
   Genes: RNF185

2426. draw_prot_Q96GM1
   36.8797 prot_pool => prot_Q96GM1  (extracellular)
   Genes: PLPPR2